Cardiolipin Biosynthesis CL(11:0/14:0/i-14:0/23:0) (SMP0258573)

Organism: Mus musculus
Category: Metabolite Pathway / Metabolic

Summary
Cardiolipin (CL) is an important component of the inner mitochondrial membrane where it constitutes about 20% of the total lipid composition. It is essential for the optimal function of numerous enzymes that are involved in mitochondrial energy metabolism (Wikipedia). Cardiolipin biosynthesis occurs mainly in the mitochondria, but there also exists an alternative synthesis route for CDP-diacylglycerol that takes place in the endoplasmic reticulum. This second route may supplement this pathway. All membrane-localized enzymes are coloured dark green in the image. First, dihydroxyacetone phosphate (or glycerone phosphate) from glycolysis is used by the cytosolic enzyme glycerol-3-phosphate dehydrogenase [NAD(+)] to synthesize sn-glycerol 3-phosphate. Second, the mitochondrial outer membrane enzyme glycerol-3-phosphate acyltransferase esterifies an acyl-group to the sn-1 position of sn-glycerol 3-phosphate to form 1-acyl-sn-glycerol 3-phosphate (lysophosphatidic acid or LPA). Third, the enzyme 1-acyl-sn-glycerol-3-phosphate acyltransferase converts LPA into phosphatidic acid (PA or 1,2-diacyl-sn-glycerol 3-phosphate) by esterifying an acyl-group to the sn-2 position of the glycerol backbone. PA is then transferred to the inner mitochondrial membrane to continue cardiolipin synthesis. Fourth, magnesium-dependent phosphatidate cytidylyltransferase catalyzes the conversion of PA into CDP-diacylglycerol. Fifth, CDP-diacylglycerol--glycerol-3-phosphate 3-phosphatidyltransferase synthesizes phosphatidylglycerophosphate (PGP). Sixth, phosphatidylglycerophosphatase and protein-tyrosine phosphatase dephosphorylates PGP to form phosphatidylglycerol (PG). Last, cardiolipin synthase catalyzes the synthesis of cardiolipin by transferring a phosphatidyl group from a second CDP-diacylglycerol to PG. It requires a divalent metal cation cofactor.

Reactions among these elements
1. Dihydroxyacetone phosphate + NADH => Glycerol 3-phosphate + NAD; catalysed by Glycerol-3-phosphate dehydrogenase [NAD(+)], cytoplasmic (Gpd1)

Proteins
Glycerol-3-phosphate dehydrogenase [NAD(+)], cytoplasmic (Gpd1, P13707); Glycerol-3-phosphate dehydrogenase [NAD(+)], cytoplasmic (Gpd1, Q5DTS5); 1-Acyl-sn-glycerol-3-phosphate acyltransferase epsilon (Agpat5, Q9D1E8); 1-acyl-sn-glycerol-3-phosphate acyltransferase epsilon (Agpat5, Q8CGN6); Phosphatidate cytidylyltransferase 2 (Cds2, Q99L43); Phosphatidate cytidylyltransferase 2 (Cds2, Q6NSU1); CDP-diacylglycerol--glycerol-3-phosphate 3-phosphatidyltransferase, mitochondrial (Pgs1, Q8BHF7); CDP-diacylglycerol--glycerol-3-phosphate 3-phosphatidyltransferase, mitochondrial (Pgs1, Q8R4R7); Phosphatidylglycerophosphatase and protein-tyrosine phosphatase 1 (Ptpmt1, Q66GT5); Phosphatidylglycerophosphatase and protein-tyrosine phosphatase 1 (Ptpmt1, Q9D622); Glycerol-3-phosphate acyltransferase; Cardiolipin synthase

Genes in the diagram
Gpam, Crls1

Metabolites
Coenzyme A; Cytidine monophosphate; Cytidine triphosphate; Dihydroxyacetone phosphate; Glycerol 3-phosphate; Hydrogen Ion; NAD; NADH; PG(16:0/16:0); Phosphate; Pyrophosphate; Tetradecanoyl-CoA ; Undecanoyl-CoA; Water

References
PMID 3027100, PMID 3755721, PMID 3015943, PMID 1721057, PMID 16682971, PMID 16141072